AGORA2 Enterococcus faecalis B4259: Drug metabolism
Organism: Enterococcus faecalis B4259
6 reactions and 7 genes.

reaction | equation | compartment | EC | gene rule | PMID
ALKP_R788: Alkaline Phosphatase (Fostamatinib) | O2 + R788 (Fostamatinib) → Carbon dioxide + proton + hydrogenphosphate + R406 | cytosol | - | 1157403.3.2922.peg | -
CAP_NR: Chloramphenicol Microbiota nitroreduction | Chloramphenicol + proton + Nicotinamide adenine dinucleotide phosphate - reduced ⇌ Water + Nicotinamide adenine dinucleotide phosphate + Nitrosochloramphenicol | cytosol | - | 1157403.3.396.peg | -
CZP_NR: Clonazepam Microbiota nitroreduction | Clonazepam + 3 proton + 3 Nicotinamide adenine dinucleotide phosphate - reduced ⇌ 7-Aminoclonazepam + 2 Water + 3 Nicotinamide adenine dinucleotide phosphate | cytosol | - | 1157403.3.396.peg | -
DFDCYTDD: Cytidine Deaminase (Gemcitabine) | Gemcitabine + Water + proton → 2,2-Difluorodeoxyuridine + Ammonium | cytosol | - | 1157403.3.174.peg | -
FCSND: Cytosine Deaminase (5-Fluorocytosine) | 5-Fluorocytosine + Water + proton → 5-Fluorouracil + Ammonium | cytosol | - | 1157403.3.1126.peg or 1157403.3.1127.peg or 1157403.3.372.peg or 1157403.3.384.peg | -
NZP_NR: Nitrazepam Microbiota nitroreduction | 3 proton + 3 Nicotinamide adenine dinucleotide phosphate - reduced + Nitrazepam, Benzalin, Neozepam ⇌ 7-Amino Nitrozepam + 2 Water + 3 Nicotinamide adenine dinucleotide phosphate | cytosol | - | 1157403.3.396.peg | -

Genes: 1157403.3.2922.peg, 1157403.3.396.peg, 1157403.3.174.peg, 1157403.3.1126.peg, 1157403.3.1127.peg, 1157403.3.372.peg, 1157403.3.384.peg